# Metabolic pathways - Borrelia duttonii (part 2 of 2)
KEGG pathway bdu01100
Organism: Borrelia duttonii (Prokaryotes > Bacteria > Spirochaetota > Borrelia)
Genes are placed on KEGG's reference pathway by orthology. The organism may not use every step.

Further reactions:
Acetyl phosphate <=> Acetate. Acetyl phosphate + H2O <=> Acetate + Orthophosphate (R00317, EC 3.6.1.7). Catalysed by acylphosphatase: acyP (BDU_13012).
Pyruvate <=> (S)-Lactate. (S)-Lactate + NAD+ <=> Pyruvate + NADH + H+ (R00703, EC 1.1.1.27). Catalysed by L-lactate dehydrogenase: ldh (BDU_90).
D-Alanine <=> D-Alanyl-D-alanine. ATP + 2 D-Alanine <=> ADP + Orthophosphate + D-Alanyl-D-alanine (R01150, EC 6.3.2.4). Catalysed by D-alanine-D-alanine ligase: ddlA (BDU_198).
Phosphoenolpyruvate <=> Pyruvate. Nucleoside triphosphate + Pyruvate <=> NDP + Phosphoenolpyruvate (R02320, EC 2.7.1.40). Catalysed by pyruvate kinase: pyk.
D-Fructose 6-phosphate <=> D-Fructose 1,6-bisphosphate. Diphosphate + D-Fructose 6-phosphate <=> Orthophosphate + D-Fructose 1,6-bisphosphate (R00764, EC 2.7.1.90). Catalysed by diphosphate-dependent phosphofructokinase: pfpB (BDU_26).
GTP <=> Guanosine 3'-diphosphate 5'-triphosphate. ATP + GTP <=> AMP + Guanosine 3'-diphosphate 5'-triphosphate (R00429, EC 2.7.6.5). Catalysed by GTP diphosphokinase / guanosine-3',5'-bis(diphosphate) 3'-diphosphatase: spoT (BDU_196).
Guanosine 3',5'-bis(diphosphate) <=> GDP. Guanosine 3',5'-bis(diphosphate) + H2O <=> GDP + Diphosphate (R00336, EC 3.1.7.2). Catalysed by GTP diphosphokinase / guanosine-3',5'-bis(diphosphate) 3'-diphosphatase: spoT.
GDP <=> GTP. GTP + Pyruvate <=> GDP + Phosphoenolpyruvate (R00430, EC 2.7.1.40). Catalysed by pyruvate kinase: pyk.
GTP <=> 3',5'-Cyclic GMP. GTP <=> 3',5'-Cyclic GMP + Diphosphate (R00434, EC 4.6.1.1). Catalysed by adenylate cyclase, class 2: BDU_726.
Guanine <=> GMP. GMP + Diphosphate <=> Guanine + 5-Phospho-alpha-D-ribose 1-diphosphate (R01229, EC 2.4.2.8). Catalysed by hypoxanthine phosphoribosyltransferase: hpt (BDU_418).
Xanthine <=> Xanthosine 5'-phosphate. Xanthosine 5'-phosphate + Diphosphate <=> Xanthine + 5-Phospho-alpha-D-ribose 1-diphosphate (R02142, EC 2.4.2.8). Catalysed by hypoxanthine phosphoribosyltransferase: hpt.
dGTP <=> dGMP. dGTP + H2O <=> dGMP + Diphosphate (R01855, EC 3.6.1.-). Catalysed by XTP/dITP diphosphohydrolase: BDU_248.
Tetrahydrofolate <=> 10-Formyltetrahydrofolate. L-Methionyl-tRNA + 10-Formyltetrahydrofolate <=> Tetrahydrofolate + N-Formylmethionyl-tRNA (R03940, EC 2.1.2.9). Catalysed by methionyl-tRNA formyltransferase: fmt (BDU_68).
Thiosulfate <=> Sulfite. Thiosulfate + Cyanide ion <=> Sulfite + Thiocyanate (R01931, EC 2.8.1.1). Catalysed by thiosulfate sulfurtransferase: glpE (BDU_22).
Adenosine <=> Adenine. Adenosine + Orthophosphate <=> Adenine + alpha-D-Ribose 1-phosphate (R01561, EC 2.4.2.1). Catalysed by purine-nucleoside/S-methyl-5'-thioadenosine phosphorylase / adenosine deaminase: BDU_471.
AMP <=> Adenine. AMP + Diphosphate <=> Adenine + 5-Phospho-alpha-D-ribose 1-diphosphate (R00190, EC 2.4.2.7). Catalysed by adenine phosphoribosyltransferase: apt (BDU_782).
ATP <=> 3',5'-Cyclic AMP. ATP <=> 3',5'-Cyclic AMP + Diphosphate (R00089, EC 4.6.1.1). Catalysed by adenylate cyclase, class 2: BDU_726.
dATP <=> dADP. dATP + Pyruvate <=> dADP + Phosphoenolpyruvate (R01138, EC 2.7.1.40). Catalysed by pyruvate kinase: pyk.
dADP <=> dAMP. ATP + dAMP <=> ADP + dADP (R01547, EC 2.7.4.3). Catalysed by adenylate kinase: adk.
Hydrogen sulfide <=> Sulfur. Hydrogen sulfide + NAD+ <=> Sulfur + NADH + H+ (R10419, EC 1.8.1.18). Catalysed by CoA-dependent NAD(P)H sulfur oxidoreductase: nox (BDU_731).
Hydrogen sulfide <=> Sulfur. Hydrogen sulfide + NADP+ <=> Sulfur + NADPH + H+ (R10438, EC 1.8.1.18). Catalysed by CoA-dependent NAD(P)H sulfur oxidoreductase: nox.
1-(5'-Phosphoribosyl)-5-amino-4-imidazolecarboxamide <=> 5-Amino-4-imidazolecarboxyamide. 1-(5'-Phosphoribosyl)-5-amino-4-imidazolecarboxamide + Diphosphate <=> 5-Amino-4-imidazolecarboxyamide + 5-Phospho-alpha-D-ribose 1-diphosphate (R04378, EC 2.4.2.7). Catalysed by adenine phosphoribosyltransferase: apt.
IMP <=> Hypoxanthine. IMP + Diphosphate <=> Hypoxanthine + 5-Phospho-alpha-D-ribose 1-diphosphate (R01132, EC 2.4.2.8). Catalysed by hypoxanthine phosphoribosyltransferase: hpt.
Dimethylallyl diphosphate <=> tRNA containing 6-isopentenyladenosine. Dimethylallyl diphosphate + tRNA adenine <=> Diphosphate + tRNA containing 6-isopentenyladenosine (R01122, EC 2.5.1.75). Catalysed by tRNA dimethylallyltransferase: miaA (BDU_833).
D-Fructose 1-phosphate <=> Glycerone phosphate. D-Fructose 1-phosphate <=> Glycerone phosphate + D-Glyceraldehyde (R02568, EC 4.1.2.13). Catalysed by fructose-bisphosphate aldolase, class II: fba.
D-Fructose 1-phosphate <=> D-Fructose 1,6-bisphosphate. ATP + D-Fructose 1-phosphate <=> ADP + D-Fructose 1,6-bisphosphate (R13203, EC 2.7.1.56). Catalysed by 1-phosphofructokinase: fruK (BDU_634).
D-Fructose <=> D-Fructose 1-phosphate. Protein N(pi)-phospho-L-histidine + D-Fructose <=> Protein histidine + D-Fructose 1-phosphate (R03232, EC 2.7.1.202). Catalysed by fructose PTS system EIIBC or EIIC component: fruA-1 (BDU_402), fruA-2 (BDU_633).
alpha-D-Glucose 6-phosphate <=> alpha-D-Glucose. Protein N(pi)-phospho-L-histidine + D-Glucose <=> Protein histidine + alpha-D-Glucose 6-phosphate (R02738, EC 2.7.1.199). Catalysed by sugar PTS system EIIA component: crr (BDU_561); maltose/glucose PTS system EIICB component: malX (BDU_119), malX (BDU_13011), ptsG (BDU_648).
CTP <=> CMP. CTP + H2O <=> CMP + Diphosphate (R00515, EC 3.6.1.-). Catalysed by nucleoside triphosphate pyrophosphatase: maf (BDU_127).
Cytidine <=> Uridine. Cytidine + H2O <=> Uridine + Ammonia (R01878, EC 3.5.4.5). Catalysed by cytidine deaminase: cdd (BDU_621).
CMP <=> Cytidine. ATP + Cytidine <=> ADP + CMP (R00513, EC 2.7.1.48). Catalysed by uridine kinase: udk (BDU_21).
CMP <=> Cytidine. UTP + Cytidine <=> UDP + CMP (R00516). Catalysed by uridine kinase: udk.
CMP <=> Cytidine. GTP + Cytidine <=> GDP + CMP (R00517, EC 2.7.1.48). Catalysed by uridine kinase: udk.
CMP <=> Cytidine. dATP + Cytidine <=> dADP + CMP (R01548). Catalysed by uridine kinase: udk.
CMP <=> Cytidine. dGTP + Cytidine <=> dGDP + CMP (R02091). Catalysed by uridine kinase: udk.
CMP <=> Cytidine. dCTP + Cytidine <=> dCDP + CMP (R02371). Catalysed by uridine kinase: udk.
CMP <=> Cytidine. dUTP + Cytidine <=> dUDP + CMP (R02372). Catalysed by uridine kinase: udk.
CDP <=> CMP. ATP + CMP <=> ADP + CDP (R00512, EC 2.7.4.25). Catalysed by CMP/dCMP kinase: cmk (BDU_132), BDU_831.
dUDP <=> dUMP. ATP + dUMP <=> ADP + dUDP (R02098, EC 2.7.4.9). Catalysed by dTMP kinase: tmk.
L-Serine <=> 5,10-Methylenetetrahydromethanopterin. L-Serine + 5,6,7,8-Tetrahydromethanopterin <=> 5,10-Methylenetetrahydromethanopterin + Glycine + H2O (R09099, EC 2.1.2.1). Catalysed by glycine hydroxymethyltransferase: glyA.
Chitobiose <=> N-Acetyl-D-glucosamine. Chitobiose + H2O <=> 2 N-Acetyl-D-glucosamine (R00022, EC 3.2.1.52). Catalysed by beta-N-acetylhexosaminidase: BDU_623, BDU_8.
alpha-D-Ribose 1-phosphate <=> D-Ribose 5-phosphate (R01057, EC 5.4.2.2). Catalysed by phosphoglucomutase: femD.
UMP <=> UTP. UTP + H2O <=> UMP + Diphosphate (R00662, EC 3.6.1.-). Catalysed by nucleoside triphosphate pyrophosphatase: maf.
UMP <=> Uridine. UTP + Uridine <=> UDP + UMP (R00967). Catalysed by uridine kinase: udk.
UMP <=> Uridine. GTP + Uridine <=> GDP + UMP (R00968, EC 2.7.1.48). Catalysed by uridine kinase: udk.
UMP <=> Uridine. ITP + Uridine <=> IDP + UMP (R00970). Catalysed by uridine kinase: udk.
UMP <=> Uridine. dGTP + Uridine <=> dGDP + UMP (R01880). Catalysed by uridine kinase: udk.
UMP <=> Uridine. dTTP + Uridine <=> dTDP + UMP (R02097). Catalysed by uridine kinase: udk.
UMP <=> Uridine. dCTP + Uridine <=> dCDP + UMP (R02327). Catalysed by uridine kinase: udk.
UMP <=> Uridine. dUTP + Uridine <=> dUDP + UMP (R02332). Catalysed by uridine kinase: udk.
Thiamin diphosphate <=> Thiamin monophosphate. Thiamin diphosphate + H2O <=> Thiamin monophosphate + Orthophosphate (R00615, EC 3.6.1.-). Catalysed by ribosome biogenesis GTPase / thiamine phosphate phosphatase: BDU_102.
Thiamin diphosphate <=> Thiamin triphosphate. Thiamin diphosphate + ADP <=> Thiamin triphosphate + AMP (R11319, EC 2.7.4.3). Catalysed by adenylate kinase: adk.
meso-2,6-Diaminoheptanedioate <=> UDP-N-acetylmuramoyl-L-alanyl-gamma-D-glutamyl-meso-2,6-diaminopimelate. ATP + UDP-N-acetylmuramoyl-L-alanyl-D-glutamate + meso-2,6-Diaminoheptanedioate <=> ADP + Orthophosphate + UDP-N-acetylmuramoyl-L-alanyl-gamma-D-glutamyl-meso-2,6-diaminopimelate (R02788, EC 6.3.2.13). Catalysed by UDP-N-acetylmuramoyl-L-alanyl-D-glutamate--2,6-diaminopimelate ligase: murE (BDU_199).
UDP-N-acetylmuramoyl-L-alanyl-gamma-D-glutamyl-meso-2,6-diaminopimelate <=> UDP-N-acetylmuramoyl-L-alanyl-D-glutamyl-6-carboxy-L-lysyl-D-alanyl-D-alanine. ATP + UDP-N-acetylmuramoyl-L-alanyl-gamma-D-glutamyl-meso-2,6-diaminopimelate + D-Alanyl-D-alanine <=> ADP + Orthophosphate + UDP-N-acetylmuramoyl-L-alanyl-D-glutamyl-6-carboxy-L-lysyl-D-alanyl-D-alanine (R04617, EC 6.3.2.10). Catalysed by UDP-N-acetylmuramoyl-tripeptide--D-alanyl-D-alanine ligase: murF (BDU_307).
UDP-N-acetylmuramoyl-L-alanyl-D-glutamyl-6-carboxy-L-lysyl-D-alanyl-D-alanine <=> Undecaprenyl-diphospho-N-acetylmuramoyl-L-alanyl-D-glutamyl-meso-2,6-diaminopimeloyl-D-alanyl-D-alanine. UDP-N-acetylmuramoyl-L-alanyl-D-glutamyl-6-carboxy-L-lysyl-D-alanyl-D-alanine + di-trans,poly-cis-Undecaprenyl phosphate <=> UMP + Undecaprenyl-diphospho-N-acetylmuramoyl-L-alanyl-D-glutamyl-meso-2,6-diaminopimeloyl-D-alanyl-D-alanine (R05630, EC 2.7.8.13). Catalysed by phospho-N-acetylmuramoyl-pentapeptide-transferase: mraY (BDU_306).
Undecaprenyl-diphospho-N-acetylmuramoyl-L-alanyl-D-glutamyl-meso-2,6-diaminopimeloyl-D-alanyl-D-alanine <=> Undecaprenyl-diphospho-N-acetylmuramoyl-(N-acetylglucosamine)-L-alanyl-D-glutamyl-meso-2,6-diaminopimeloyl-D-alanyl-D-alanine. Undecaprenyl-diphospho-N-acetylmuramoyl-L-alanyl-D-glutamyl-meso-2,6-diaminopimeloyl-D-alanyl-D-alanine + UDP-N-acetyl-alpha-D-glucosamine <=> Undecaprenyl-diphospho-N-acetylmuramoyl-(N-acetylglucosamine)-L-alanyl-D-glutamyl-meso-2,6-diaminopimeloyl-D-alanyl-D-alanine + UDP (R05032, EC 2.4.1.227). Catalysed by UDP-N-acetylglucosamine--N-acetylmuramyl-(pentapeptide) pyrophosphoryl-undecaprenol N-acetylglucosamine transferase: murG (BDU_771).
Nicotinate D-ribonucleotide <=> Nicotinate. Nicotinate D-ribonucleotide + Diphosphate + ADP + Orthophosphate <=> Nicotinate + 5-Phospho-alpha-D-ribose 1-diphosphate + ATP + H2O + H+ (R01724, EC 6.3.4.21). Catalysed by nicotinate phosphoribosyltransferase: BDU_639.
Nicotinate <=> Nicotinamide. Nicotinamide + H2O <=> Nicotinate + Ammonia (R01268, EC 3.5.1.19). Catalysed by nicotinamidase/pyrazinamidase: pncA (BDU_1138).
NAD+ <=> NADP+. ATP + NAD+ <=> ADP + NADP+ (R00104, EC 2.7.1.23). Catalysed by NAD+ kinase: BDU_314.
dGDP <=> dGTP. dGTP + Pyruvate <=> dGDP + Phosphoenolpyruvate (R01858, EC 2.7.1.40). Catalysed by pyruvate kinase: pyk.
dCDP <=> dCMP. ATP + dCMP <=> ADP + dCDP (R01665, EC 2.7.4.25). Catalysed by CMP/dCMP kinase: cmk, BDU_831.
L-Alanine <=> D-Alanine (R00401, EC 5.1.1.1). Catalysed by alanine racemase: alr (BDU_159).
L-Citrulline <=> L-Arginine. L-Arginine + H2O <=> L-Citrulline + Ammonia (R00552, EC 3.5.3.6). Catalysed by arginine deiminase: arcA (BDU_854).
Pyridoxamine phosphate <=> Pyridoxamine. ATP + Pyridoxamine <=> ADP + Pyridoxamine phosphate (R02493, EC 2.7.1.35). Catalysed by pyridoxine kinase: pdxK.
Thymidine <=> dTMP. ATP + Thymidine <=> ADP + dTMP (R01567, EC 2.7.1.21). Catalysed by thymidine kinase: tdk (BDU_798).
dTTP <=> dTMP. dTTP + H2O <=> dTMP + Diphosphate (R11323, EC 3.6.1.-). Catalysed by nucleoside triphosphate pyrophosphatase: maf.
Maltose <=> D-Glucose. Amylose + n D-Glucose <=> n Maltose (R05196, EC 2.4.1.25). Catalysed by 4-alpha-glucanotransferase: malQ.
Propanoate <=> Propanoyl phosphate. ATP + Propanoate <=> ADP + Propanoyl phosphate (R01353, EC 2.7.2.1). Catalysed by acetate kinase: ackA.
D-Tagatose 6-phosphate <=> D-Tagatose 1,6-bisphosphate. D-Tagatose 6-phosphate + ATP <=> D-Tagatose 1,6-bisphosphate + ADP (R03236, EC 2.7.1.11). Catalysed by 6-phosphofructokinase 1: pfk.
D-Tagatose 6-phosphate <=> D-Tagatose 1,6-bisphosphate. CTP + D-Tagatose 6-phosphate <=> CDP + D-Tagatose 1,6-bisphosphate (R03237, EC 2.7.1.11). Catalysed by 6-phosphofructokinase 1: pfk.
D-Tagatose 6-phosphate <=> D-Tagatose 1,6-bisphosphate. UTP + D-Tagatose 6-phosphate <=> UDP + D-Tagatose 1,6-bisphosphate (R03238, EC 2.7.1.11). Catalysed by 6-phosphofructokinase 1: pfk.
D-Tagatose 6-phosphate <=> D-Tagatose 1,6-bisphosphate. ITP + D-Tagatose 6-phosphate <=> IDP + D-Tagatose 1,6-bisphosphate (R03239, EC 2.7.1.11). Catalysed by 6-phosphofructokinase 1: pfk.
3'-Phosphoadenylyl sulfate <=> Adenylyl sulfate. 3'-Phosphoadenylyl sulfate + H2O <=> Adenylyl sulfate + Orthophosphate (R00508, EC 3.1.3.7). Catalysed by bifunctional oligoribonuclease and PAP phosphatase NrnA: BDU_622.
sn-Glycerol 3-phosphate <=> Glycerone phosphate. sn-Glycerol 3-phosphate + NAD+ <=> Glycerone phosphate + NADH + H+ (R00842, EC 1.1.1.94). Catalysed by glycerol-3-phosphate dehydrogenase (NAD(P)+): gpsA (BDU_363).
sn-Glycerol 3-phosphate <=> Glycerone phosphate. sn-Glycerol 3-phosphate + NADP+ <=> Glycerone phosphate + NADPH + H+ (R00844, EC 1.1.1.94). Catalysed by glycerol-3-phosphate dehydrogenase (NAD(P)+): gpsA.
sn-Glycerol 3-phosphate <=> Glycerol. ATP + Glycerol <=> ADP + sn-Glycerol 3-phosphate (R00847, EC 2.7.1.30). Catalysed by glycerol kinase: glpK (BDU_241).
sn-Glycerol 3-phosphate <=> Glycerone phosphate. sn-Glycerol 3-phosphate + FAD <=> Glycerone phosphate + FADH2 (R00848, EC 1.1.5.3). Catalysed by glycerol-3-phosphate dehydrogenase: glpA (BDU_244).
1,2-Diacyl-sn-glycerol <=> 1,2-Diacyl-3-alpha-D-glucosyl-sn-glycerol. UDP-glucose + 1,2-Diacyl-sn-glycerol <=> UDP + 1,2-Diacyl-3-alpha-D-glucosyl-sn-glycerol (R10850, EC 2.4.1.337). Catalysed by 1,2-diacylglycerol 3-alpha-glucosyltransferase: BDU_453.
N-Acetyl-D-glucosamine 6-phosphate <=> D-Glucosamine 6-phosphate. N-Acetyl-D-glucosamine 6-phosphate + H2O <=> D-Glucosamine 6-phosphate + Acetate (R02059, EC 3.5.1.25). Catalysed by N-acetylglucosamine-6-phosphate deacetylase: nagA (BDU_152).
N-Acetyl-D-glucosamine 6-phosphate <=> N-Acetyl-D-mannosamine 6-phosphate (R02087, EC 5.1.3.9). Catalysed by N-acylglucosamine-6-phosphate 2-epimerase: BDU_647.
CDP-diacylglycerol <=> Phosphatidylglycerophosphate. CDP-diacylglycerol + sn-Glycerol 3-phosphate <=> CMP + Phosphatidylglycerophosphate (R01801, EC 2.7.8.5). Catalysed by CDP-diacylglycerol---glycerol-3-phosphate 3-phosphatidyltransferase: BDU_724.
D-Glucose 6-phosphate <=> D-Fructose 6-phosphate (R00771, EC 5.3.1.9). Catalysed by glucose-6-phosphate isomerase: pgi.
Cys-Gly <=> Glycine + L-Cysteine. Cys-Gly + H2O <=> L-Cysteine + Glycine (R00899, EC 3.4.13.-). Catalysed by dipeptidase D: pepD (BDU_608).
R-S-Cysteinylglycine <=> S-Substituted L-cysteine. R-S-Cysteinylglycine + H2O <=> S-Substituted L-cysteine + Glycine (R04951, EC 3.4.13.-). Catalysed by dipeptidase D: pepD.
ITP <=> IMP. ITP + H2O <=> IMP + Diphosphate (R00720, EC 3.6.1.66). Catalysed by XTP/dITP diphosphohydrolase: BDU_248.
ITP <=> IDP. ATP + IDP <=> ADP + ITP (R00722, EC 2.7.4.6). Catalysed by nucleoside-diphosphate kinase: ndk.
Nicotinamide D-ribonucleotide <=> NAD+. ATP + Nicotinamide D-ribonucleotide <=> Diphosphate + NAD+ (R00137, EC 2.7.7.18). Catalysed by nicotinate-nucleotide adenylyltransferase: nadD.
Deoxycytidine <=> Deoxyuridine. Deoxycytidine + H2O <=> Deoxyuridine + Ammonia (R02485, EC 3.5.4.5). Catalysed by cytidine deaminase: cdd.
Deoxyuridine <=> dUMP. ATP + Deoxyuridine <=> ADP + dUMP (R02099, EC 2.7.1.21). Catalysed by thymidine kinase: tdk.
beta-D-Fructose 6-phosphate <=> alpha-D-Glucose 6-phosphate. alpha-D-Glucose 6-phosphate <=> beta-D-Fructose 6-phosphate (R02740, EC 5.3.1.9). Catalysed by glucose-6-phosphate isomerase: pgi.
UDP-N-acetylmuramoyl-L-alanine <=> UDP-N-acetylmuramoyl-L-alanyl-D-glutamate. ATP + UDP-N-acetylmuramoyl-L-alanine + D-Glutamate <=> ADP + Orthophosphate + UDP-N-acetylmuramoyl-L-alanyl-D-glutamate (R02783, EC 6.3.2.9). Catalysed by UDP-N-acetylmuramoylalanine--D-glutamate ligase: murD (BDU_587).
UDP-N-acetylmuramoyl-L-alanyl-gamma-D-glutamyl-L-lysine <=> UDPMurNAc(oyl-L-Ala-D-gamma-Glu-L-Lys-D-Ala-D-Ala). ATP + UDP-N-acetylmuramoyl-L-alanyl-gamma-D-glutamyl-L-lysine + D-Alanyl-D-alanine <=> ADP + Orthophosphate + UDPMurNAc(oyl-L-Ala-D-gamma-Glu-L-Lys-D-Ala-D-Ala) (R04573, EC 6.3.2.10). Catalysed by UDP-N-acetylmuramoyl-tripeptide--D-alanyl-D-alanine ligase: murF.
UDPMurNAc(oyl-L-Ala-D-gamma-Glu-L-Lys-D-Ala-D-Ala) <=> MurAc(oyl-L-Ala-D-gamma-Glu-L-Lys-D-Ala-D-Ala)-diphospho-undecaprenol. UDPMurNAc(oyl-L-Ala-D-gamma-Glu-L-Lys-D-Ala-D-Ala) + di-trans,poly-cis-Undecaprenyl phosphate <=> UMP + MurAc(oyl-L-Ala-D-gamma-Glu-L-Lys-D-Ala-D-Ala)-diphospho-undecaprenol (R05629, EC 2.7.8.13). Catalysed by phospho-N-acetylmuramoyl-pentapeptide-transferase: mraY.
MurAc(oyl-L-Ala-D-gamma-Glu-L-Lys-D-Ala-D-Ala)-diphospho-undecaprenol <=> Undecaprenyl-diphospho-N-acetylmuramoyl-(N-acetylglucosamine)-L-alanyl-gamma-D-glutamyl-L-lysyl-D-alanyl-D-alanine. MurAc(oyl-L-Ala-D-gamma-Glu-L-Lys-D-Ala-D-Ala)-diphospho-undecaprenol + UDP-N-acetyl-alpha-D-glucosamine <=> Undecaprenyl-diphospho-N-acetylmuramoyl-(N-acetylglucosamine)-L-alanyl-gamma-D-glutamyl-L-lysyl-D-alanyl-D-alanine + UDP (R05662, EC 2.4.1.227). Catalysed by UDP-N-acetylglucosamine--N-acetylmuramyl-(pentapeptide) pyrophosphoryl-undecaprenol N-acetylglucosamine transferase: murG.
XTP <=> Xanthosine 5'-phosphate. XTP + H2O <=> Xanthosine 5'-phosphate + Diphosphate (R02720, EC 3.6.1.66). Catalysed by XTP/dITP diphosphohydrolase: BDU_248.
Pantetheine <=> Pantetheine 4'-phosphate. ATP + Pantetheine <=> ADP + Pantetheine 4'-phosphate (R02971, EC 2.7.1.33). Catalysed by type III pantothenate kinase: BDU_526.
3-Mercaptolactate <=> Mercaptopyruvate. 3-Mercaptolactate + NAD+ <=> Mercaptopyruvate + NADH + H+ (R03104, EC 1.1.1.27). Catalysed by L-lactate dehydrogenase: ldh.
UDP-N-acetylmuramoyl-L-alanine <=> UDP-N-acetylmuramate. ATP + UDP-N-acetylmuramate + L-Alanine <=> ADP + Orthophosphate + UDP-N-acetylmuramoyl-L-alanine (R03193, EC 6.3.2.8). Catalysed by UDP-N-acetylmuramate--alanine ligase: murC_1 (BDU_824), murC_2 (BDU_829).
2',3'-Cyclic AMP <=> 3'-AMP. 2',3'-Cyclic AMP + H2O <=> 3'-AMP (R03537, EC 3.1.4.16). Catalysed by 2',3'-cyclic-nucleotide 2'-phosphodiesterase: BDU_508.
2',3'-Cyclic UMP <=> 3'-UMP. 2',3'-Cyclic UMP + H2O <=> 3'-UMP (R03538, EC 3.1.4.16). Catalysed by 2',3'-cyclic-nucleotide 2'-phosphodiesterase: BDU_508.
Carbamate <=> Carbamoyl phosphate. ATP + Carbamate <=> ADP + Carbamoyl phosphate (R01395, EC 2.7.2.2). Catalysed by carbamate kinase: arcC.
L-Selenocysteine <=> L-Alanine + Hydrogen selenide. L-Selenocysteine + Reduced acceptor <=> Hydrogen selenide + L-Alanine + Acceptor (R03599, EC 4.4.1.16). Catalysed by cysteine desulfurase / selenocysteine lyase: nifS (BDU_87).
Glutaminyl-tRNA <=> L-Glutamyl-tRNA(Gln). Glutaminyl-tRNA + L-Glutamate + Orthophosphate + ADP <=> L-Glutamyl-tRNA(Gln) + L-Glutamine + ATP + H2O (R03905, EC 6.3.5.7). Catalysed by aspartyl-tRNA(Asn)/glutamyl-tRNA(Gln) amidotransferase subunit A: gatA (BDU_341); aspartyl-tRNA(Asn)/glutamyl-tRNA(Gln) amidotransferase subunit B: gatB (BDU_340); aspartyl-tRNA(Asn)/glutamyl-tRNA(Gln) amidotransferase subunit C: gatC (BDU_342).
2',3'-Cyclic CMP <=> 3'-CMP. 2',3'-Cyclic CMP + H2O <=> 3'-CMP (R03929, EC 3.1.4.16). Catalysed by 2',3'-cyclic-nucleotide 2'-phosphodiesterase: BDU_508.
L-Selenomethionine <=> Selenomethionyl-tRNA(Met). ATP + L-Selenomethionine + tRNA(Met) <=> AMP + Diphosphate + Selenomethionyl-tRNA(Met) (R04773, EC 6.1.1.10). Catalysed by methionyl-tRNA synthetase: metG (BDU_589).
2',3'-Cyclic GMP <=> Guanosine 3'-phosphate. 2',3'-Cyclic GMP + H2O <=> Guanosine 3'-phosphate (R05135, EC 3.1.4.16). Catalysed by 2',3'-cyclic-nucleotide 2'-phosphodiesterase: BDU_508.

Other genes on the map:
atpA (BDU_97): V-type ATPase, subunit A [K02117; EC 7.1.2.2, 7.2.2.1]
atpB (BDU_96): V-type ATPase, subunit B [K02118]
atpD (BDU_95): V-type ATPase, subunit D [K02120]
atpE (BDU_99): V-type ATPase, subunit E [K02121]
atpI (BDU_94): V-type ATPase, subunit I [K02123]
atpK (BDU_93): V-type ATPase, subunit K [K02124]
nagB (BDU_153): glucosamine-6-phosphate isomerase [K02564; EC 3.5.99.6]
pbp-1 (BDU_140): penicillin-binding protein [K03587; EC 3.4.16.4]
pbp-3 (BDU_735): penicillin-binding protein [K05366; EC 2.4.99.28, 3.4.16.4]
pbp-2 (BDU_721): penicillin-binding protein [K05515; EC 3.4.16.4]
dacA (BDU_606): serine-type D-Ala-D-Ala carboxypeptidase [K07258; EC 3.4.16.4]
BDU_585: carboxypeptidase, putative [K07260; EC 3.4.17.14]

Modules complete in this genome:
Adenine ribonucleotide biosynthesis, IMP => ADP,ATP (M00049)
Pyrimidine ribonucleotide biosynthesis, UMP => UDP/UTP,CDP/CTP (M00052)
Deoxyribonucleotide biosynthesis, ADP/GDP/CDP/UDP => dATP/dGTP/dCTP/dUTP (M00053)
beta-Oxidation, acyl-CoA synthesis (M00086)
Glycolysis, core module involving three-carbon compounds (M00002)
PRPP biosynthesis, ribose-5P => PRPP (M00005)
Pentose phosphate pathway, oxidative phase, glucose-6P => ribulose-5P (M00006)
Coenzyme A biosynthesis, pantothenate => CoA (M00120)
Phosphate acetyltransferase-acetate kinase pathway, acetyl-CoA => acetate (M00579)
Sulfur reduction, sulfur => sulfide (M00986)

Related pathways:
Glycolysis / Gluconeogenesis; Pentose phosphate pathway; Fructose and mannose metabolism; Galactose metabolism; Fatty acid biosynthesis; Fatty acid degradation; Oxidative phosphorylation; Arginine biosynthesis; Purine metabolism; Pyrimidine metabolism; Alanine, aspartate and glutamate metabolism; Glycine, serine and threonine metabolism; Cysteine and methionine metabolism; Valine, leucine and isoleucine degradation; Lysine biosynthesis; Taurine and hypotaurine metabolism; Selenocompound metabolism; D-Amino acid metabolism; Glutathione metabolism; Starch and sucrose metabolism; Amino sugar and nucleotide sugar metabolism; O-Antigen nucleotide sugar biosynthesis; Peptidoglycan biosynthesis; Teichoic acid biosynthesis; Glycerolipid metabolism; Glycerophospholipid metabolism; Pyruvate metabolism; Glyoxylate and dicarboxylate metabolism; Propanoate metabolism; Butanoate metabolism; One carbon pool by folate; Methane metabolism; Carbon fixation by Calvin cycle; Other carbon fixation pathways; Thiamine metabolism; Vitamin B6 metabolism; Nicotinate and nicotinamide metabolism; Pantothenate and CoA biosynthesis; Terpenoid backbone biosynthesis
